Phospholipid Biosynthesis CL(15:0cycw5/14:0/17:0cycw7/14:0) (SMP0121383, PW122691)

Organism: Pseudomonas aeruginosa
Category: Metabolite Pathway / Metabolic
Propagated by homology from SMP0001071

Description
Phospholipids are membrane components in P. aeruginosa. All phospholipids contain sn-glycerol-3-phosphate esterified with fatty acids at the sn-1 and sn-2 positions. The reaction starts from a glycerone phosphate (dihydroxyacetone phosphate) produced in glycolysis. The glycerone phosphate is transformed into an sn-glycerol 3-phosphate (glycerol 3 phosphate) by NADPH-driven glycerol-3-phosphate dehydrogenase. sn-Glycerol 3-phosphate is transformed to a 1-acyl-sn-glycerol 3-phosphate (lysophosphatidic acid). This can be achieved by an sn-glycerol-3-phosphate acyltransferase that interacts either with a long-chain acyl-CoA or with an acyl-[acp]. The 1-acyl-sn-glycerol 3-phosphate is transformed into a 1,2-diacyl-sn-glycerol 3-phosphate (phosphatidic acid) through a 1-acylglycerol-3-phosphate O-acyltransferase. This compound is then converted into a CPD-diacylglycerol through a CTP phosphatidate cytididyltransferase. CPD-diacylglycerol can be transformed either into an L-1-phosphatidylserine or an L-1-phosphatidylglycerol-phosphate through a phosphatidylserine synthase or a phosphatidylglycerophosphate synthase, respectively. The L-1-phosphatidylserine transforms into L-1-phosphatidylethanolamine through a phosphatidylserine decarboxylase. On the other hand, L-1-phosphatidylglycerol-phosphate gets transformed into an L-1-phosphatidyl-glycerol through a phosphatidylglycerophosphatase. These 2 products combine to produce a cardiolipin and an ethanolamine. The L-1 phosphatidyl-glycerol can also interact with cardiolipin synthase resulting in a glycerol and a cardiolipin.

Steps
1. Dihydroxyacetone phosphate + Hydrogen Ion + NADPH => NADP + Glycerol 3-phosphate; catalysed by glycerol-3-phosphate dehydrogenase (aerobic); EC 1.1.1.94
2. CDP-DG(17:0cycw7/14:0) + Glycerol 3-phosphate => Cytidine monophosphate + Hydrogen Ion + PGP(17:0cycw7/14:0); EC 2.7.8.5
3. Water + PGP(17:0cycw7/14:0) => PG(17:0cycw7/14:0) + Phosphate; catalysed by phosphatidylglycerophosphatase
4. PG(17:0cycw7/14:0) + PG(15:0cycw5/14:0) => Glycerol + CL(15:0cycw5/14:0/17:0cycw7/14:0); catalysed by cardiolipin synthase (clsA); EC 2.7.8.-
5. Glycerol 3-phosphate + 9,10-Methylenetetradecanoyl-CoA => Coenzyme A + LPA(15:0cycw5/0:0); catalysed by Glycerol-3-phosphate acyltransferase (plsB)
6. LPA(15:0cycw5/0:0) + Tetradecanoyl-CoA => Coenzyme A + PA(15:0cycw5/14:0)
7. PA(15:0cycw5/14:0) + Cytidine triphosphate + Hydrogen Ion => CDP-DG(15:0cycw5/14:0) + Pyrophosphate
8. L-Serine + CDP-DG(15:0cycw5/14:0) => Cytidine monophosphate + Hydrogen Ion + PS(15:0cycw5/14:0)
9. Hydrogen Ion + PS(15:0cycw5/14:0) => PE(15:0cycw5/14:0) + Carbon dioxide; catalysed by Phosphatidylserine decarboxylase proenzyme (psd)
10. PE(15:0cycw5/14:0) + PG(17:0cycw7/14:0) => Ethanolamine + CL(15:0cycw5/14:0/17:0cycw7/14:0)
11. LPA(15:0cycw5/0:0) + acyl-[acp] => PA(15:0cycw5/14:0) + a holo-[acyl-carrier protein]; EC 2.3.1.51
12. acyl-[acp] + Glycerol 3-phosphate => a holo-[acyl-carrier protein] + LPA(15:0cycw5/0:0); catalysed by Glycerol-3-phosphate acyltransferase (plsB); EC 2.3.1.15

Linked pathways
Glycolysis and Pyruvate Dehydrogenase (SMP0000807) via Dihydroxyacetone phosphate

Proteins
Cardiolipin synthase A (clsA, B7V5T6); acyl-[acp]; Phosphatidylserine decarboxylase proenzyme (psd, A6VD70); Glycerol-3-phosphate acyltransferase (plsB, B7V2U0)

Metabolites
9,10-Methylenetetradecanoyl-CoA; CDP-DG(15:0cycw5/14:0); CDP-DG(17:0cycw7/14:0); CL(15:0cycw5/14:0/17:0cycw7/14:0); Carbon dioxide; Coenzyme A; Cytidine monophosphate; Cytidine triphosphate; Dihydroxyacetone phosphate; Ethanolamine; Glycerol; Glycerol 3-phosphate; Hydrogen Ion; L-Serine; LPA(15:0cycw5/0:0); NADP; NADPH; PA(15:0cycw5/14:0); PE(15:0cycw5/14:0); PG(15:0cycw5/14:0); PG(17:0cycw7/14:0); PGP(17:0cycw7/14:0); PS(15:0cycw5/14:0); Phosphate; Pyrophosphate; Tetradecanoyl-CoA; Water; a holo-[acyl-carrier protein]

References
PMID 17038190, PMID 28767643, PMID 8654980, PMID 10984043, PMID 19047519